guanosine ribonucleotides de novo biosynthesis in Bacteroides thetaiotaomicron
Subsystem of Generated by homology with MetaCyc database (JunGeng/Microbiota-D3), a genome-scale metabolic model of Bacteroides thetaiotaomicron. It holds 4 reactions and 6 genes.

1. IMP dehydrogenase;inosine-5'-monophosphate dehydrogenase;inosine 5'-monophosphate dehydrogenase (IMP-DEHYDROG-RXN), EC 1.1.1.205
   IMP + NAD+ + H2O <=> NADH + H+ + XMP  (system)
   Genes: NP_812756.1

2. GMP synthase;xanthosine-5'-phosphate:L-glutamine amido-ligase (AMP-forming) (GMP-SYN-GLUT-RXN), EC 6.3.5.2
   ATP + L-glutamine + H2O + XMP => AMP + L-glutamate + GMP + diphosphate + 2 H+  (system)
   Genes: NP_811332.1 or NP_813176.1

3. GMP kinase;guanylate kinase (GUANYL-KIN-RXN), EC 2.7.4.8
   ATP + GMP <=> ADP + GDP  (system)
   Genes: NP_810922.1

4. GDP kinase (GDPKIN-RXN), EC 2.7.4.6
   ATP + GDP => ADP + GTP  (system)
   Genes: NP_812836.1 or NP_813298.1